SRR9219868.asm1 (Gibbons-Lab/2021_microbiome_course_data): Nucleotide Salvage Pathway
Organism: an organism or community that the file does not name
150 reactions and 117 genes.
The model file names no subsystems; reactions are grouped by the subsystem or pathway that their identifiers have in BiGG, VMH, KEGG or MetaCyc, so a group may be only a fragment of its pathway.

1. 2',3'-cyclic-nucleotide phosphodiesterase (UMP) (periplasm), EC 3.1.4.16
   2',3'-Cyclic UMP + H2O -> 3 UMP + H+  (periplasm)
   Genes: k141_19_17

2. 3'-nucleotidase (UMP) (periplasm), EC 3.1.3.6
   3 UMP + H2O -> Phosphate + Uridine  (periplasm)
   Genes: k141_149_35 or k141_19_17

3. 2',3'-cyclic-nucleotide phosphodiesterase (CMP) (periplasm), EC 3.1.4.16
   2',3'-Cyclic CMP + H2O -> 3 CMP + H+  (periplasm)
   Genes: k141_19_17

4. 3'-nucleotidase (CMP) (periplasm), EC 3.1.3.6
   3 CMP + H2O -> Cytidine + Phosphate  (periplasm)
   Genes: k141_149_35 or k141_19_17 or k141_60_90

5. 2',3'-cyclic-nucleotide phosphodiesterase (AMP) (periplasm), EC 3.1.4.16
   2',3'-Cyclic AMP + H2O -> 3 AMP + H+  (periplasm)
   Genes: k141_19_17

6. 3'-nucleotidase (AMP) (periplasm), EC 3.1.3.6
   3 AMP + H2O -> Adenosine + Phosphate  (periplasm)
   Genes: k141_149_35 or k141_19_17 or k141_60_90

7. 2',3'-cyclic-nucleotide phosphodiesterase (GMP) (periplasm), EC 3.1.4.16
   2',3'-Cyclic GMP + H2O -> Guanosine 3 phosphate + H+  (periplasm)
   Genes: k141_19_17

8. 3'-nucleotidase (GMP) (periplasm), EC 3.1.3.6
   Guanosine 3 phosphate + H2O -> Guanosine + Phosphate  (periplasm)
   Genes: k141_149_35 or k141_19_17

9. Adenylate kinase, EC 2.7.4.3
   AMP + ATP <-> 2 ADP  (cytosol)
   Genes: k141_253_6

10. Adentylate kinase (GTP), EC 2.7.4.10, 2.7.4.4
   AMP + GTP <-> ADP + GDP  (cytosol)
   Genes: k141_253_6

11. Adenylate cyclase, EC 4.6.1.1
   ATP -> CAMP + Diphosphate  (cytosol)
   Genes: k141_110_39 or k141_224_24

12. 3',5'-cyclic-nucleotide phosphodiesterase, EC 3.1.4.17, 3.1.4.53
   CAMP + H2O -> AMP + H+  (cytosol)
   Genes: k141_148_21 or k141_64_44

13. AMP nucleosidase, EC 3.2.2.4
   AMP + H2O -> Adenine + Alpha-D-Ribose 5-phosphate  (cytosol)
   Genes: k141_142_25

14. Adenine deaminase, EC 3.5.4.2
   Adenine + H2O + H+ -> Hypoxanthine + Ammonium  (cytosol)
   Genes: k141_224_20

15. Hypoxanthine dehydrogenase, EC 1.17.1.4
   H2O + Hypoxanthine + NAD+ -> H+ + NADH + Xanthine  (cytosol)
   Genes: k141_240_5 or k141_240_6 or k141_240_7 or (k141_240_5 and k141_240_6) or (k141_240_5 and k141_240_7) or (k141_240_5 and k141_240_6 and k141_240_7)

16. Purine-nucleoside phosphorylase (Xanthosine), EC 2.4.2.-, 2.4.2.1
   Phosphate + Xanthosine <-> Alpha-D-Ribose 1-phosphate + Xanthine  (cytosol)
   Genes: k141_125_28 or k141_231_3

17. Purine-nucleoside phosphorylase (Adenosine), EC 2.4.2.1
   Adenosine + Phosphate <-> Adenine + Alpha-D-Ribose 1-phosphate  (cytosol)
   Genes: k141_125_28 or k141_231_3

18. Adenine phosphoribosyltransferase, EC 2.4.2.7, 2.4.2.8
   Adenine + 5-Phospho-alpha-D-ribose 1-diphosphate -> AMP + Diphosphate  (cytosol)
   Genes: k141_253_11 or k141_267_12

19. Purine-nucleoside phosphorylase (Deoxyadenosine), EC 2.4.2.1
   Deoxyadenosine + Phosphate <-> 2-Deoxy-D-ribose 1-phosphate + Adenine  (cytosol)
   Genes: k141_125_28 or k141_231_3

20. Deoxyuridine phosphorylase, EC 2.4.2.1, 2.4.2.2, 2.4.2.3, 2.4.2.4
   Deoxyuridine + Phosphate <-> 2-Deoxy-D-ribose 1-phosphate + Uracil  (cytosol)
   Genes: k141_110_72 or k141_125_28 or k141_125_30 or k141_231_3

21. Purine-nucleoside phosphorylase (Deoxyguanosine), EC 2.4.2.1, 2.4.2.4
   Deoxyguanosine + Phosphate <-> 2-Deoxy-D-ribose 1-phosphate + Guanine  (cytosol)
   Genes: k141_125_28 or k141_231_3

22. Purine-nucleoside phosphorylase (Deoxyinosine), EC 2.4.2.1, 2.4.2.4
   Deoxyinosine + Phosphate <-> 2-Deoxy-D-ribose 1-phosphate + Hypoxanthine  (cytosol)
   Genes: k141_125_28 or k141_231_3

23. Thymidine phosphorylase, EC 2.4.2.2, 2.4.2.4
   Phosphate + Thymidine <-> 2-Deoxy-D-ribose 1-phosphate + Thymine  (cytosol)
   Genes: k141_125_30 or k141_231_3

24. Hypoxanthine phosphoribosyltransferase (Hypoxanthine), EC 2.4.2.8
   Hypoxanthine + 5-Phospho-alpha-D-ribose 1-diphosphate -> IMP + Diphosphate  (cytosol)
   Genes: k141_260_23 or k141_267_12

25. 5'-nucleotidase (IMP), EC 3.1.3.5, 3.1.3.99
   H2O + IMP -> Inosine + Phosphate  (cytosol)
   Genes: k141_195_56 or k141_199_3 or k141_60_90 or k141_6_46

26. Inosine hydrolase, EC 3.2.2.1, 3.2.2.2, 3.2.2.8
   H2O + Inosine -> Hypoxanthine + D-Ribose  (cytosol)
   Genes: k141_156_81 or k141_192_30 or k141_254_15

27. Purine-nucleoside phosphorylase (Inosine), EC 2.4.2.1, 2.4.2.15
   Inosine + Phosphate <-> Hypoxanthine + Alpha-D-Ribose 1-phosphate  (cytosol)
   Genes: k141_125_28 or k141_231_3

28. Purine-nucleoside phosphorylase (Guanosine), EC 2.4.2.1, 2.4.2.15
   Guanosine + Phosphate <-> Guanine + Alpha-D-Ribose 1-phosphate  (cytosol)
   Genes: k141_125_28 or k141_231_3

29. Guanine deaminase, EC 3.5.4.3
   Guanine + H2O + H+ -> Ammonium + Xanthine  (cytosol)
   Genes: k141_280_40

30. Xanthine dehydrogenase, EC 1.17.1.4
   H2O + NAD+ + Xanthine -> H+ + NADH + Urate  (cytosol)
   Genes: k141_240_6 or k141_240_7 or (k141_240_5 and k141_240_6) or (k141_240_5 and k141_240_7) or (k141_240_5 and k141_240_6 and k141_240_7)

31. Xanthine phosphoribosyltransferase, EC 2.4.2.22, 2.4.2.8
   5-Phospho-alpha-D-ribose 1-diphosphate + Xanthine -> Diphosphate + Xanthosine 5'-phosphate  (cytosol)
   Genes: k141_260_23 or k141_267_12

32. 5'-nucleotidase (XMP), EC 3.1.3.5
   H2O + Xanthosine 5'-phosphate -> Phosphate + Xanthosine  (cytosol)
   Genes: k141_199_3 or k141_19_17 or k141_60_90 or k141_6_46

33. Xanthosine hydrolase, EC 3.2.2.1
   H2O + Xanthosine -> D-Ribose + Xanthine  (cytosol)
   Genes: k141_156_81 or k141_254_15

34. Guanine phosphoribosyltransferase, EC 2.4.2.22, 2.4.2.7, 2.4.2.8
   Guanine + 5-Phospho-alpha-D-ribose 1-diphosphate -> GMP + Diphosphate  (cytosol)
   Genes: k141_253_11 or k141_260_23 or k141_267_12

35. Guanylate kinase (GMP:ATP), EC 2.7.4.8
   ATP + GMP <-> ADP + GDP  (cytosol)
   Genes: k141_273_17

36. 5'-nucleotidase (GMP), EC 3.1.3.5
   GMP + H2O -> Guanosine + Phosphate  (cytosol)
   Genes: k141_195_56 or k141_199_3 or k141_19_17 or k141_254_29 or k141_34_3 or k141_60_90 or k141_6_46

37. Guanosine kinase, EC 2.7.1.73
   ATP + Guanosine -> ADP + GMP + H+  (cytosol)
   Genes: k141_253_3

38. Pyrimidine-nucleoside phosphorylase (uracil), EC 2.4.2.2, 2.4.2.3
   Phosphate + Uridine <-> Alpha-D-Ribose 1-phosphate + Uracil  (cytosol)
   Genes: k141_110_72 or k141_125_30

39. Dihydrouracil dehydrogenase (NAD), EC 1.3.1.1
   5,6-dihydrouracil + NAD+ <-> H+ + NADH + Uracil  (cytosol)
   Genes: k141_192_13 or k141_192_14 or (k141_192_13 and k141_192_14)

40. Pyrimidine oxygenase
   H+ + NADH + O2 + Uracil -> NAD+ + Ureidoacrylate peracid  (cytosol)
   Genes: k141_213_128 or (k141_213_123 and k141_213_128)

41. Peroxyureidoacrylate hydrolase, EC 3.5.1.110
   H2O + Ureidoacrylate peracid -> Carbamate + H+ + Peroxyaminoacrylate  (cytosol)
   Genes: k141_213_124

42. Carbamate deaminase, EC 3.5.1.110, 4.2.1.104
   Carbamate + 2 H+ -> CO2 + Ammonium  (cytosol)
   Genes: none (spontaneous)

43. Peroxyaminoacrylate reductase
   NADH + Peroxyaminoacrylate -> 3-Aminoacrylate + H2O + NAD+  (cytosol)
   Genes: k141_213_125

44. 3-aminoacrylate hydrolase, EC 3.5.1.-
   3-Aminoacrylate + H2O + H+ -> Malonate semialdehyde + Ammonium  (cytosol)
   Genes: k141_213_126

45. Uracil phosphoribosyltransferase, EC 2.4.2.9
   5-Phospho-alpha-D-ribose 1-diphosphate + Uracil -> Diphosphate + UMP  (cytosol)
   Genes: k141_138_41

46. 5'-nucleotidase (UMP), EC 3.1.3.5
   H2O + UMP -> Phosphate + Uridine  (cytosol)
   Genes: k141_125_39 or k141_199_3 or k141_19_17 or k141_254_29 or k141_60_90 or k141_6_46

47. Uridine kinase  ATPUridine, EC 2.7.1.213, 2.7.1.48
   ATP + Uridine -> ADP + H+ + UMP  (cytosol)
   Genes: k141_155_25

48. UMP kinase, EC 2.7.4.14, 2.7.4.22, 2.7.4.4
   ATP + UMP <-> ADP + UDP  (cytosol)
   Genes: k141_153_2 or k141_25_36 or k141_267_3 or (k141_153_2 and k141_25_36)

49. Uridine kinase (GTP:Uridine), EC 2.7.1.48
   GTP + Uridine -> GDP + H+ + UMP  (cytosol)
   Genes: k141_155_25

50. Insosine kinase, EC 2.7.1.73
   ATP + Inosine -> ADP + H+ + IMP  (cytosol)
   Genes: k141_253_3

51. Ap4A synthetase, EC 2.7.7
   2 ATP + H+ -> P1,P4-Bis(5'-adenosyl) tetraphosphate + Diphosphate  (cytosol)
   Genes: k141_101_35 or k141_47_71

52. Ap4A hydrolase, EC 3.6.1.41
   P1,P4-Bis(5'-adenosyl) tetraphosphate + H2O -> 2 ADP + 2 H+  (cytosol)
   Genes: k141_156_60

53. ATP amine hydrolysis (spontaneous), EC 3.5.4.17, 3.5.4.18
   ATP + H2O + H+ -> ITP + Ammonium  (cytosol)
   Genes: none (spontaneous)

54. Adentylate kinase (ITP)
   AMP + ITP <-> ADP + IDP  (cytosol)
   Genes: k141_253_6

55. Nucleoside-triphosphatase (ITP), EC 3.6.1.5
   H2O + ITP -> H+ + IDP + Phosphate  (cytosol)
   Genes: k141_125_17 or k141_47_40

56. Nucleoside triphosphate pyrophosphorylase (itp), EC 3.6.1.-, 3.6.1.8, 3.6.1.9
   H2O + ITP -> H+ + IMP + Diphosphate  (cytosol)
   Genes: k141_22_19 or k141_274_95

57. Cytosine deaminase, EC 3.5.4.1
   Cytosine + H2O + H+ -> Ammonium + Uracil  (cytosol)
   Genes: k141_280_40

58. Cytidylate kinase (CMP), EC 2.7.4.14, 2.7.4.25
   ATP + CMP <-> ADP + CDP  (cytosol)
   Genes: k141_153_2 or k141_267_3

59. CDP phosphohydrolase, EC 3.6.1.5, 3.6.1.6
   CDP + H2O -> CMP + H+ + Phosphate  (cytosol)
   Genes: k141_273_49

60. Nucleoside-diphosphate kinase (ATP:CDP), EC 2.7.4.6
   ATP + CDP <-> ADP + CTP  (cytosol)
   Genes: k141_138_65 or k141_227_20 or k141_253_6

61. Nucleoside-triphosphatase (CTP), EC 3.6.1.15, 3.6.1.5
   CTP + H2O -> CDP + H+ + Phosphate  (cytosol)
   Genes: k141_273_23 or k141_47_40

62. Pyruvate kinase(4), EC 2.7.1.40
   CDP + H+ + Phosphoenolpyruvate -> CTP + Pyruvate  (cytosol)
   Genes: k141_227_20 or k141_86_162

63. Nucleoside triphosphate pyrophosphorylase (ctp), EC 3.6.1.65, 3.6.1.8, 3.6.1.9
   CTP + H2O -> CMP + H+ + Diphosphate  (cytosol)
   Genes: k141_274_95 or k141_86_68

64. Ribonucleoside triphosphate reductase  CTP, EC 1.17.4.2
   CTP + Reduced thioredoxin -> DCTP + H2O + Oxidized thioredoxin  (cytosol)
   Genes: k141_110_16 or k141_218_13

65. DCTP deaminase, EC 3.5.4.13
   DCTP + H2O + H+ -> DUTP + Ammonium  (cytosol)
   Genes: k141_155_26

66. DUTP diphosphatase, EC 3.6.1.-, 3.6.1.23, 3.6.1.9
   DUTP + H2O -> DUMP + H+ + Diphosphate  (cytosol)
   Genes: k141_105_66 or k141_273_26 or k141_274_95

67. 5'-nucleotidase (dUMP), EC 3.1.3.5, 3.1.3.89
   DUMP + H2O -> Deoxyuridine + Phosphate  (cytosol)
   Genes: k141_105_104 or k141_125_39 or k141_19_17 or k141_34_3 or k141_60_90

68. Deoxyuridine kinase (ATP:Deoxyuridine), EC 2.7.1.145, 2.7.1.21
   ATP + Deoxyuridine -> ADP + DUMP + H+  (cytosol)
   Genes: k141_43_1

69. Thymidylate synthase, EC 2.1.1.45
   DUMP + 5,10-Methylenetetrahydrofolate -> 7,8-Dihydrofolate + DTMP  (cytosol)
   Genes: k141_274_47

70. DTMP kinase, EC 2.7.4.12, 2.7.4.13, 2.7.4.9
   ATP + DTMP <-> ADP + DTDP  (cytosol)
   Genes: k141_213_47

71. Nucleoside-diphosphate kinase (ATP:dTDP), EC 2.7.4.6
   ATP + DTDP <-> ADP + DTTP  (cytosol)
   Genes: k141_138_65 or k141_253_6

72. Nucleoside triphosphate pyrophosphorylase (dttp), EC 3.6.1.19, 3.6.1.9
   DTTP + H2O -> DTMP + H+ + Diphosphate  (cytosol)
   Genes: k141_105_66 or k141_145_27 or k141_274_95

73. 5'-nucleotidase (dTMP), EC 3.1.3.35, 3.1.3.5, 3.1.3.89
   DTMP + H2O -> Phosphate + Thymidine  (cytosol)
   Genes: k141_105_104 or k141_125_39 or k141_19_17 or k141_34_3 or k141_60_90 or k141_6_46

74. Thymidine kinase (ATP:thymidine), EC 2.7.1.145, 2.7.1.21
   ATP + Thymidine -> ADP + DTMP + H+  (cytosol)
   Genes: k141_43_1

75. RE2954
   DTDP + H+ + Phosphoenolpyruvate -> DTTP + Pyruvate  (cytosol)
   Genes: k141_86_162

76. Uridylate kinase (dUMP), EC 2.7.4.13, 2.7.4.4, 2.7.4.9
   ATP + DUMP <-> ADP + DUDP  (cytosol)
   Genes: k141_153_2 or k141_213_47 or k141_25_36

77. Nucleoside-diphosphate kinase (ATP:dUDP), EC 2.7.4.6
   ATP + DUDP <-> ADP + DUTP  (cytosol)
   Genes: k141_138_65 or k141_253_6

78. Nucleoside-diphosphate kinase (ATP:dCDP), EC 2.7.4.6
   ATP + DCDP <-> ADP + DCTP  (cytosol)
   Genes: k141_138_65 or k141_253_6

79. Nucleoside triphosphate pyrophosphorylase (dctp), EC 3.6.1.12, 3.6.1.65, 3.6.1.9
   DCTP + H2O -> DCMP + H+ + Diphosphate  (cytosol)
   Genes: k141_105_66 or k141_274_95 or k141_86_68

80. Cytidylate kinase (dCMP), EC 2.7.4.13, 2.7.4.14, 2.7.4.25
   ATP + DCMP <-> ADP + DCDP  (cytosol)
   Genes: k141_153_2

81. 5'-nucleotidase (dCMP), EC 3.1.3.5, 3.1.3.89
   DCMP + H2O -> Deoxycytidine + Phosphate  (cytosol)
   Genes: k141_105_104 or k141_19_17 or k141_34_3 or k141_60_90 or k141_6_46

82. Deoxycytidine deaminase, EC 3.5.4.5
   Deoxycytidine + H2O + H+ -> Deoxyuridine + Ammonium  (cytosol)
   Genes: k141_192_10

83. Ribonucleoside-triphosphate reductase (CTP) (flavodoxin)
   CTP + Flavodoxin (reduced) - obsolete -> DCTP + Flavodoxin (oxidized) - obsolete + H2O  (cytosol)
   Genes: (k141_101_30 and k141_218_13) or (k141_218_13 and k141_254_38) or (k141_101_30 and k141_218_13 and k141_218_14 and k141_6_26) or (k141_218_13 and k141_218_14 and k141_254_38 and k141_6_26)

84. Ribonucleoside-diphosphate reductase (CDP), EC 1.17.4.1
   CDP + Reduced thioredoxin -> DCDP + H2O + Oxidized thioredoxin  (cytosol)
   Genes: k141_110_16 or k141_280_63 or (k141_105_47 and k141_105_48) or (k141_105_47 and k141_110_16) or (k141_105_47 and k141_246_16) or (k141_105_47 and k141_280_63) or (k141_60_20 and k141_60_21) or (k141_105_47 and k141_105_48 and k141_110_16) or (k141_105_47 and k141_105_48 and k141_280_63) or (k141_60_19 and k141_60_20 and k141_60_21)

85. Ribonucleoside-diphosphate reductase (CDP) (glutaredoxin)
   CDP + Glutaredoxin (reduced) -> DCDP + Glutaredoxin (oxidized) + H2O  (cytosol)
   Genes: k141_227_41 or (k141_139_28 and k141_60_20 and k141_60_21) or (k141_213_82 and k141_60_20 and k141_60_21) or (k141_227_41 and k141_60_20 and k141_60_21) or (k141_273_53 and k141_60_20 and k141_60_21)

86. Diguanylate cyclase
   2 GTP -> Cyclic diguanosine monophosphate + 2 Diphosphate  (cytosol)
   Genes: k141_137_5 or k141_149_37 or k141_155_23 or k141_222_13 or k141_222_33 or k141_222_5 or k141_222_6 or k141_261_2 or k141_264_32 or k141_264_84 or k141_86_101 or k141_86_93 or k141_86_94

87. GTP diphosphohydrolase, EC 3.6.1.5
   GTP + 2 H2O -> GMP + 2 H+ + 2 Phosphate  (cytosol)
   Genes: k141_273_15

88. GTP amine hydrolysis (spontaneous)
   GTP + H2O + H+ -> Ammonium + XTP  (cytosol)
   Genes: none (spontaneous)

89. Nucleoside triphosphate pyrophosphorylase (xtp), EC 3.6.1.-, 3.6.1.66
   H2O + XTP -> H+ + Diphosphate + Xanthosine 5'-phosphate  (cytosol)
   Genes: k141_22_19 or k141_274_95

90. Guanylate cyclase, EC 4.6.1.1, 4.6.1.2
   GTP -> 3',5'-Cyclic GMP + Diphosphate  (cytosol)
   Genes: k141_261_2 or k141_264_32 or k141_264_84 or k141_63_27

91. 3',5'-cyclic-nucleotide phosphodiesterase, EC 3.1.4.17, 3.1.4.35
   3',5'-Cyclic GMP + H2O -> GMP + H+  (cytosol)
   Genes: k141_148_21 or k141_155_23 or k141_201_1 or k141_264_32

92. Linear diguanylate phosphodiesterase
   5-Phosphoguanylyl(3->5)guanosine + H2O -> 2 GMP + H+  (cytosol)
   Genes: k141_264_32

93. Nucleoside diphosphatase  GDP, EC 3.6.1.42, 3.6.1.5, 3.6.1.6
   GDP + H2O -> GMP + H+ + Phosphate  (cytosol)
   Genes: k141_213_10 or k141_273_49

94. Nucleoside diphosphatase  UDP, EC 3.1.3.2, 3.6.1.5, 3.6.1.6, 3.6.1.9
   H2O + UDP -> H+ + Phosphate + UMP  (cytosol)
   Genes: k141_273_49

95. Nucleoside-diphosphate kinase (ATP:GDP), EC 2.7.4.6
   ATP + GDP <-> ADP + GTP  (cytosol)
   Genes: k141_138_65 or k141_227_20 or k141_253_6

96. Nucleoside-diphosphate kinase (ATP:UDP), EC 2.7.4.6
   ATP + UDP <-> ADP + UTP  (cytosol)
   Genes: k141_138_65 or k141_253_6

97. Nucleoside triphosphate pyrophosphorylase (utp), EC 3.6.1.8, 3.6.1.9
   H2O + UTP -> H+ + Diphosphate + UMP  (cytosol)
   Genes: k141_145_27 or k141_274_95

98. Ribonucleoside triphosphate reductase  UTP, EC 1.17.4.2
   Reduced thioredoxin + UTP -> DUTP + H2O + Oxidized thioredoxin  (cytosol)
   Genes: k141_110_16 or k141_218_13

99. Ribonucleoside-triphosphate reductase (UTP) (flavodoxin)
   Flavodoxin (reduced) - obsolete + UTP -> DUTP + Flavodoxin (oxidized) - obsolete + H2O  (cytosol)
   Genes: (k141_101_30 and k141_218_13) or (k141_218_13 and k141_254_38) or (k141_101_30 and k141_218_13 and k141_218_14 and k141_6_26) or (k141_218_13 and k141_218_14 and k141_254_38 and k141_6_26)

100. Nicotinate-nucleotide adenylyltransferase, EC 2.7.7.1, 2.7.7.18
   ATP + H+ + Nicotinate D-ribonucleotide <-> Deamino-NAD+ + Diphosphate  (cytosol)
   Genes: k141_254_10

101. 5'-nucleotidase (XMP), EC 3.1.3.5
   H2O + Xanthosine 5'-phosphate -> Phosphate + Xanthosine  (periplasm)
   Genes: k141_199_3 or k141_71_17

102. 5'-nucleotidase (IMP), EC 3.1.3.5, 3.1.3.99
   H2O + IMP -> Inosine + Phosphate  (periplasm)
   Genes: k141_199_3 or k141_71_17

103. 5'-nucleotidase (dIMP) (periplasm)
   DIMP C10H12N4O7P + H2O -> Deoxyinosine + Phosphate  (periplasm)
   Genes: k141_199_3 or k141_71_17

104. 5'-nucleotidase (dUMP), EC 3.1.3.5, 3.1.3.89
   DUMP + H2O -> Deoxyuridine + Phosphate  (periplasm)
   Genes: k141_199_3 or k141_71_17

105. 5'-nucleotidase (UMP), EC 3.1.3.5
   H2O + UMP -> Phosphate + Uridine  (periplasm)
   Genes: k141_149_35 or k141_199_3 or k141_71_17

106. 5'-nucleotidase (dCMP), EC 3.1.3.5, 3.1.3.89
   DCMP + H2O -> Deoxycytidine + Phosphate  (periplasm)
   Genes: k141_199_3 or k141_71_17

107. 5'-nucleotidase (CMP), EC 3.1.3.5, 3.1.3.91
   CMP + H2O -> Cytidine + Phosphate  (cytosol)
   Genes: k141_199_3 or k141_19_17 or k141_254_29 or k141_60_90 or k141_6_46

108. Cytidine deaminase, EC 3.5.4.5
   Cytidine + H2O + H+ -> Ammonium + Uridine  (cytosol)
   Genes: k141_192_10

109. ATP:cytidine 5'-phosphotransferase, EC 2.7.1.213, 2.7.1.48
   ATP + Cytidine -> ADP + CMP + H+  (cytosol)
   Genes: k141_155_25

110. Cytidine kinase (GTP), EC 2.7.1.213, 2.7.1.48
   Cytidine + GTP -> CMP + GDP + H+  (cytosol)
   Genes: k141_155_25

111. 5'-nucleotidase (CMP), EC 3.1.3.5, 3.1.3.91
   CMP + H2O -> Cytidine + Phosphate  (periplasm)
   Genes: k141_149_35 or k141_199_3 or k141_71_17

112. 5'-nucleotidase (dTMP), EC 3.1.3.35, 3.1.3.5, 3.1.3.89
   DTMP + H2O -> Phosphate + Thymidine  (periplasm)
   Genes: k141_199_3 or k141_71_17

113. 5'-nucleotidase (dAMP), EC 3.1.3.5, 3.1.3.89
   DAMP + H2O -> Deoxyadenosine + Phosphate  (periplasm)
   Genes: k141_199_3 or k141_71_17

114. 5'-nucleotidase (AMP), EC 3.1.3.5
   AMP + H2O -> Adenosine + Phosphate  (cytosol)
   Genes: k141_195_56 or k141_199_3 or k141_19_17 or k141_254_29 or k141_34_3 or k141_60_90 or k141_6_46

115. Adenosine deaminase, EC 3.5.4.4
   Adenosine + H2O + H+ -> Inosine + Ammonium  (cytosol)
   Genes: k141_227_74 or k141_280_40

116. Adenosine kinase, EC 2.7.1.20, 2.7.1.74
   Adenosine + ATP -> ADP + AMP + H+  (cytosol)
   Genes: k141_253_6 or k141_86_80

117. 5'-nucleotidase (AMP), EC 3.1.3.5
   AMP + H2O -> Adenosine + Phosphate  (periplasm)
   Genes: k141_149_35 or k141_199_3 or k141_71_17

118. 5'-nucleotidase (dGMP), EC 3.1.3.5, 3.1.3.89
   DGMP + H2O -> Deoxyguanosine + Phosphate  (periplasm)
   Genes: k141_199_3 or k141_71_17

119. 5'-nucleotidase (GMP), EC 3.1.3.5
   GMP + H2O -> Guanosine + Phosphate  (periplasm)
   Genes: k141_149_35 or k141_199_3 or k141_71_17

120. Nucleoside-triphosphatase (GTP), EC 3.6.1.15, 3.6.1.5, 3.6.5.1, 3.6.5.2, 3.6.5.3, 3.6.5.4, 3.6.5.5, 3.6.5.6
   GTP + H2O -> GDP + H+ + Phosphate  (cytosol)
   Genes: k141_101_6 or k141_16_16 or k141_185_6 or k141_195_2 or k141_228_10 or k141_47_31 or k141_47_40 or k141_60_67 or (k141_195_1 and k141_195_2 and k141_22_19)

121. Nucleoside-triphosphatase (GTP) (periplasm), EC 3.6.1.15, 3.6.1.5, 3.6.5.1, 3.6.5.2, 3.6.5.3, 3.6.5.4, 3.6.5.5, 3.6.5.6
   GTP + H2O -> GDP + H+ + Phosphate  (periplasm)
   Genes: k141_213_146

122. Nucleoside triphosphate pyrophosphorylase (gtp), EC 3.6.1.-, 3.6.1.8, 3.6.1.9
   GTP + H2O -> GMP + H+ + Diphosphate  (cytosol)
   Genes: k141_156_13 or k141_274_95 or (k141_60_20 and k141_60_21)

123. Nucleoside triphosphate pyrophosphorylase (atp), EC 3.6.1.8, 3.6.1.9
   ATP + H2O -> AMP + H+ + Diphosphate  (cytosol)
   Genes: k141_274_95 or k141_49_4

124. Nucleoside triphosphate tripolyhydrolase
   GTP + H2O -> Guanosine + Inorganic triphosphate  (cytosol)
   Genes: k141_25_27

125. Pyruvate kinase(2), EC 2.7.1.40
   H+ + Phosphoenolpyruvate + UDP -> Pyruvate + UTP  (cytosol)
   Genes: k141_227_20 or k141_86_162

126. Pyruvate kinase(3), EC 2.7.1.40
   GDP + H+ + Phosphoenolpyruvate -> GTP + Pyruvate  (cytosol)
   Genes: k141_227_20 or k141_86_162

127. Ribonucleoside-diphosphate reductase (ADP), EC 1.17.4.1
   ADP + Reduced thioredoxin -> DADP + H2O + Oxidized thioredoxin  (cytosol)
   Genes: k141_110_16 or k141_280_63 or (k141_105_47 and k141_105_48) or (k141_105_47 and k141_110_16) or (k141_105_47 and k141_246_16) or (k141_105_47 and k141_280_63) or (k141_60_20 and k141_60_21) or (k141_105_47 and k141_105_48 and k141_110_16) or (k141_105_47 and k141_105_48 and k141_280_63) or (k141_60_19 and k141_60_20 and k141_60_21)

128. Deoxyadenylate kinase, EC 2.7.4.11, 2.7.4.13, 2.7.4.3
   ATP + DAMP <-> ADP + DADP  (cytosol)
   Genes: k141_253_6

129. Nucleoside-diphosphate kinase (ATP:dADP), EC 2.7.4.6
   ATP + DADP <-> ADP + DATP  (cytosol)
   Genes: k141_138_65 or k141_253_6

130. DATP amine hydrolysis (spontaneous)
   DATP + H2O + H+ -> DITP(4-) + Ammonium  (cytosol)
   Genes: none (spontaneous)

131. Nucleoside-triphosphatase (dITP)
   DITP(4-) + H2O -> DIDP; 2'-deoxyinosine-5'-diphosphate(3-) + H+ + Phosphate  (cytosol)
   Genes: k141_125_17 or k141_22_19

132. Nucleoside triphosphate pyrophosphorylase (ditp), EC 3.6.1.-, 3.6.1.66
   DITP(4-) + H2O -> DIMP C10H12N4O7P + H+ + Diphosphate  (cytosol)
   Genes: k141_22_19 or k141_274_95

133. 5'-nucleotidase (dIMP)
   DIMP C10H12N4O7P + H2O -> Deoxyinosine + Phosphate  (cytosol)
   Genes: k141_105_104 or k141_195_56 or k141_34_3 or k141_60_90

134. Nucleoside triphosphate pyrophosphorylase (datp), EC 3.6.1.19, 3.6.1.9
   DATP + H2O -> DAMP + H+ + Diphosphate  (cytosol)
   Genes: k141_274_95 or k141_86_173

135. 5'-nucleotidase (dAMP), EC 3.1.3.5, 3.1.3.89
   DAMP + H2O -> Deoxyadenosine + Phosphate  (cytosol)
   Genes: k141_105_104 or k141_19_17 or k141_34_3 or k141_60_90 or k141_6_46

136. Deoxyadenosine deaminase, EC 3.5.4.4
   Deoxyadenosine + H2O + H+ -> Deoxyinosine + Ammonium  (cytosol)
   Genes: k141_227_74 or k141_280_40

137. Ribonucleoside-diphosphate reductase (ADP) (glutaredoxin)
   ADP + Glutaredoxin (reduced) -> DADP + Glutaredoxin (oxidized) + H2O  (cytosol)
   Genes: k141_227_41 or (k141_139_28 and k141_60_20 and k141_60_21) or (k141_213_82 and k141_60_20 and k141_60_21) or (k141_227_41 and k141_60_20 and k141_60_21) or (k141_273_53 and k141_60_20 and k141_60_21)

138. Ribonucleoside-diphosphate reductase (GDP), EC 1.17.4.1
   GDP + Reduced thioredoxin -> DGDP + H2O + Oxidized thioredoxin  (cytosol)
   Genes: k141_110_16 or k141_280_63 or (k141_105_47 and k141_105_48) or (k141_105_47 and k141_110_16) or (k141_105_47 and k141_246_16) or (k141_105_47 and k141_280_63) or (k141_60_20 and k141_60_21) or (k141_105_47 and k141_105_48 and k141_110_16) or (k141_105_47 and k141_105_48 and k141_280_63) or (k141_60_19 and k141_60_20 and k141_60_21)

139. Deoxyguanylate kinase (dGMP:ATP), EC 2.7.4.12, 2.7.4.13, 2.7.4.8
   ATP + DGMP <-> ADP + DGDP  (cytosol)
   Genes: k141_273_17

140. Nucleoside-diphosphate kinase (ATP:dGDP), EC 2.7.4.6
   ATP + DGDP <-> ADP + DGTP  (cytosol)
   Genes: k141_138_65 or k141_253_6

141. Nucleoside triphosphate pyrophosphorylase (dgtp), EC 3.6.1.-, 3.6.1.19, 3.6.1.9
   DGTP + H2O -> DGMP + H+ + Diphosphate  (cytosol)
   Genes: k141_156_13 or k141_274_95

142. 5'-nucleotidase (dGMP), EC 3.1.3.5, 3.1.3.89
   DGMP + H2O -> Deoxyguanosine + Phosphate  (cytosol)
   Genes: k141_105_104 or k141_195_56 or k141_19_17 or k141_34_3 or k141_60_90 or k141_6_46

143. Nucleoside triphosphate tripolyhydrolase, EC 3.1.5.1
   DGTP + H2O -> Deoxyguanosine + Inorganic triphosphate  (cytosol)
   Genes: k141_25_27

144. Ribonucleoside-diphosphate reductase (GDP) (glutaredoxin)
   GDP + Glutaredoxin (reduced) -> DGDP + Glutaredoxin (oxidized) + H2O  (cytosol)
   Genes: k141_227_41 or (k141_139_28 and k141_60_20 and k141_60_21) or (k141_213_82 and k141_60_20 and k141_60_21) or (k141_227_41 and k141_60_20 and k141_60_21) or (k141_273_53 and k141_60_20 and k141_60_21)

145. Ribonucleoside-diphosphate reductase (UDP), EC 1.17.4.1
   Reduced thioredoxin + UDP -> DUDP + H2O + Oxidized thioredoxin  (cytosol)
   Genes: k141_110_16 or k141_274_95 or k141_280_63 or (k141_105_47 and k141_105_48) or (k141_105_47 and k141_110_16) or (k141_105_47 and k141_246_16) or (k141_105_47 and k141_280_63) or (k141_60_20 and k141_60_21) or (k141_105_47 and k141_105_48 and k141_110_16) or (k141_105_47 and k141_105_48 and k141_280_63) or (k141_60_19 and k141_60_20 and k141_60_21)

146. Ribonucleoside-diphosphate reductase (UDP) (glutaredoxin)
   Glutaredoxin (reduced) + UDP -> DUDP + Glutaredoxin (oxidized) + H2O  (cytosol)
   Genes: k141_227_41 or (k141_139_28 and k141_60_20 and k141_60_21) or (k141_213_82 and k141_60_20 and k141_60_21) or (k141_227_41 and k141_60_20 and k141_60_21) or (k141_273_53 and k141_60_20 and k141_60_21)

147. Ribonucleoside triphosphate reductase  ATP, EC 1.17.4.2
   ATP + Reduced thioredoxin -> DATP + H2O + Oxidized thioredoxin  (cytosol)
   Genes: k141_110_16 or k141_218_13

148. Ribonucleoside-triphosphate reductase (ATP) (flavodoxin)
   ATP + Flavodoxin (reduced) - obsolete -> DATP + Flavodoxin (oxidized) - obsolete + H2O  (cytosol)
   Genes: (k141_101_30 and k141_218_13) or (k141_218_13 and k141_254_38) or (k141_101_30 and k141_218_13 and k141_218_14 and k141_6_26) or (k141_218_13 and k141_218_14 and k141_254_38 and k141_6_26)

149. Ribonucleoside triphosphate reductase  GTP, EC 1.17.4.2
   GTP + Reduced thioredoxin -> DGTP + H2O + Oxidized thioredoxin  (cytosol)
   Genes: k141_110_16 or k141_218_13

150. Ribonucleoside-triphosphate reductase (GTP) (flavodoxin)
   Flavodoxin (reduced) - obsolete + GTP -> DGTP + Flavodoxin (oxidized) - obsolete + H2O  (cytosol)
   Genes: (k141_101_30 and k141_218_13) or (k141_218_13 and k141_254_38) or (k141_101_30 and k141_218_13 and k141_218_14 and k141_6_26) or (k141_218_13 and k141_218_14 and k141_254_38 and k141_6_26)